One subsystem of VcorneaeATCC50505 (maureencarey/paradigm), a genome-scale metabolic model of an organism or community that the file does not name: 8 reactions and 2 genes.
The model file names no subsystems; reactions are grouped by the subsystem or pathway that their identifiers have in BiGG, VMH, KEGG or MetaCyc, so a group may be only a fragment of its pathway.

- ATP [cytosol] + H2O [cytosol] + Salmochelin-S4 [cytosol] => ADP [cytosol] + H+ [cytosol] + Phosphate [cytosol] + Salmochelin-S4 [periplasm]. Salmochelin S4 transport via ABC system periplasm, encoded by VICG_00030-t26_1-p1.
- ATP [cytosol] + H2O [cytosol] + Phosphatidylserine (ditetradecanoyl, n-C14:0) [cytosol] => ADP [cytosol] + H+ [cytosol] + Phosphate [cytosol] + Phosphatidylserine (ditetradecanoyl, n-C14:0) [periplasm]. Phosphatidylserine transport via ABC system (n-C14:0, periplasm), encoded by VICG_02023-t26_1-p1.
- ATP [cytosol] + H2O [cytosol] + Phosphatidylserine (dioctadecanoyl, n-C18:0) [cytosol] => ADP [cytosol] + H+ [cytosol] + Phosphate [cytosol] + Phosphatidylserine (dioctadecanoyl, n-C18:0) [periplasm]. Phosphatidylserine transport via ABC system (n-C18:0, periplasm), encoded by VICG_02023-t26_1-p1.
- ATP [cytosol] + H2O [cytosol] + Phosphatidylserine (ditetradec-7-enoyl, n-C14:1) [cytosol] => ADP [cytosol] + H+ [cytosol] + Phosphate [cytosol] + Phosphatidylserine (ditetradec-7-enoyl, n-C14:1) [periplasm]. Phosphatidylserine transport via ABC system (n-C14:1, periplasm), encoded by VICG_02023-t26_1-p1.
- ATP [cytosol] + H2O [cytosol] + Phosphatidylserine (dihexadec-9-enoyl, n-C16:1) [cytosol] => ADP [cytosol] + H+ [cytosol] + Phosphate [cytosol] + Phosphatidylserine (dihexadec-9-enoyl, n-C16:1) [periplasm]. Phosphatidylserine transport via ABC system (n-C16:1, periplasm), encoded by VICG_02023-t26_1-p1.
- ATP [cytosol] + H2O [cytosol] + Phosphatidylserine (didodecanoyl, n-C12:0) [cytosol] => ADP [cytosol] + H+ [cytosol] + Phosphate [cytosol] + Phosphatidylserine (didodecanoyl, n-C12:0) [periplasm]. Phosphatidylserine transport via ABC system (n-C12:0, periplasm), encoded by VICG_02023-t26_1-p1.
- ATP [cytosol] + H2O [cytosol] + Phosphatidylserine (dihexadecanoyl, n-C16:0) [cytosol] => ADP [cytosol] + H+ [cytosol] + Phosphate [cytosol] + Phosphatidylserine (dihexadecanoyl, n-C16:0) [periplasm]. Phosphatidylserine transport via ABC system (n-C16:0, periplasm), encoded by VICG_02023-t26_1-p1.
- ATP [cytosol] + H2O [cytosol] + Phosphatidylserine (dioctadec-11-enoyl, n-C18:1) [cytosol] => ADP [cytosol] + H+ [cytosol] + Phosphate [cytosol] + Phosphatidylserine (dioctadec-11-enoyl, n-C18:1) [periplasm]. Phosphatidylserine transport via ABC system (n-C18:1, periplasm), encoded by VICG_02023-t26_1-p1.

Genes: VICG_00030-t26_1-p1, VICG_02023-t26_1-p1

Subsystem: Transport, Inner Membrane